One subsystem of SRR9220424.asm1 (Gibbons-Lab/2021_microbiome_course_data), a genome-scale metabolic model of an organism or community that the file does not name: 7 reactions and 8 genes.
The model file names no subsystems; reactions are grouped by the subsystem or pathway that their identifiers have in BiGG, VMH, KEGG or MetaCyc, so a group may be only a fragment of its pathway.

1. Galactose-6-phosphate isomerase
   D-Galactose 6-phosphate <-> D-Tagatose 6-phosphate  (cytosol)
   Genes: k79_83_4

2. CT6PT
   CTP + D-Tagatose 6-phosphate -> CDP + H+ + D-Tagatose 1,6-biphosphate  (cytosol)
   Genes: k79_19_15 or k79_496_3

3. IT6PT
   ITP + D-Tagatose 6-phosphate -> H+ + IDP + D-Tagatose 1,6-biphosphate  (cytosol)
   Genes: k79_352_2

4. UT6PT
   D-Tagatose 6-phosphate + UTP -> H+ + D-Tagatose 1,6-biphosphate + UDP  (cytosol)
   Genes: k79_19_15 or k79_496_3

5. Aldose 1-epimerase (galactose), EC 5.1.3.3
   Beta D-Galactose -> D-Galactose  (cytosol)
   Genes: k79_341_10 or k79_496_4

6. Galactose 1 phosphate uridylyltransferase, EC 2.7.7.10, 2.7.7.64
   Alpha-D-Galactose 1-phosphate + H+ + UTP <-> Diphosphate + UDPgalactose  (cytosol)
   Genes: k79_164_19

7. Raffinose galactohydrolase, EC 3.2.1.22
   H2O + Raffinose -> D-Galactose + Sucrose  (cytosol)
   Genes: k79_206_15

Subsystem: Galactose metabolism